# Cardiolipin Biosynthesis CL(15:0/19:0/i-20:0/i-24:0) (SMP0662630)

Organism: Rattus norvegicus
Category: Metabolite Pathway / Metabolic
Propagated by homology from SMP0222115

## Summary
Cardiolipin (CL) is an important component of the inner mitochondrial membrane where it constitutes about 20% of the total lipid composition. It is essential for the optimal function of numerous enzymes that are involved in mitochondrial energy metabolism (Wikipedia). Cardiolipin biosynthesis occurs mainly in the mitochondria, but there also exists an alternative synthesis route for CDP-diacylglycerol that takes place in the endoplasmic reticulum. This second route may supplement this pathway. All membrane-localized enzymes are coloured dark green in the image. First, dihydroxyacetone phosphate (or glycerone phosphate) from glycolysis is used by the cytosolic enzyme glycerol-3-phosphate dehydrogenase [NAD(+)] to synthesize sn-glycerol 3-phosphate. Second, the mitochondrial outer membrane enzyme glycerol-3-phosphate acyltransferase esterifies an acyl-group to the sn-1 position of sn-glycerol 3-phosphate to form 1-acyl-sn-glycerol 3-phosphate (lysophosphatidic acid or LPA). Third, the enzyme 1-acyl-sn-glycerol-3-phosphate acyltransferase converts LPA into phosphatidic acid (PA or 1,2-diacyl-sn-glycerol 3-phosphate) by esterifying an acyl-group to the sn-2 position of the glycerol backbone. PA is then transferred to the inner mitochondrial membrane to continue cardiolipin synthesis. Fourth, magnesium-dependent phosphatidate cytidylyltransferase catalyzes the conversion of PA into CDP-diacylglycerol. Fifth, CDP-diacylglycerol--glycerol-3-phosphate 3-phosphatidyltransferase synthesizes phosphatidylglycerophosphate (PGP). Sixth, phosphatidylglycerophosphatase and protein-tyrosine phosphatase dephosphorylates PGP to form phosphatidylglycerol (PG). Last, cardiolipin synthase catalyzes the synthesis of cardiolipin by transferring a phosphatidyl group from a second CDP-diacylglycerol to PG. It requires a divalent metal cation cofactor.

## References
PMID 15057822, PMID 22673903, PMID 15489334, PMID 15632090